superpathway of pentose and pentitol degradation in an organism or community that the file does not name
Subsystem of Soybean_GSMM (LucianaMartins26/DielModels), a genome-scale metabolic model of an organism or community that the file does not name. It holds 6 reactions and 3 genes.
The model file names no subsystems; reactions are grouped by the subsystem or pathway that their identifiers have in BiGG, VMH, KEGG or MetaCyc, so a group may be only a fragment of its pathway.

- a D-xylopyranose + NADP+ <=> D-xylonolactone + NADPH + H+ in the cytosol. D-xylose:NADP+ 1-oxidoreductase, encoded by GN7V-49165 or GN7V-48581.
- L-arabitol + NAD <=> L-Lyxulose + NADH + H+ in the cytosol. L-Arabitol:NAD+ 4-oxidoreductase (L-xylulose-forming), no gene assigned.
- NADP+ + xylitol <=> L-Lyxulose + NADPH + H+ in the cytosol. Xylitol:NADP+ 4-oxidoreductase (L-xylulose-forming), no gene assigned.
- L-ARABINOSE + NADPH + H+ <=> L-arabitol + NADP+ in the cytosol. L-Arabitol:NADP+ 1-oxidoreductase, no gene assigned.
- NADP+ + xylitol <=> a D-xylopyranose + NADPH + H+ in the cytosol. NADPH-dependent D-xylose reductase, no gene assigned.
- a D-xylopyranose => D-xylulose in the cytosol. D-Xylose ketol-isomerase, encoded by GN7V-43490.

Genes: GN7V-49165, GN7V-48581, GN7V-43490